blankName (saracardoso/Metabolic_Models): Androgen metabolism
Organism: Homo sapiens
29 reactions and 23 genes.

1. MAR01945, EC 1.14.99.9
   H+ + NADPH + O2 + pregnenolone => 17alpha-hydroxypregnenolone + H2O + NADP+  (endoplasmic reticulum)
   Genes: CYP17A1 Closed in the default model.

2. MAR01960, EC 1.14.99.-
   17alpha-hydroxypregnenolone + NADPH + O2 <=> acetate + dehydroepiandrosterone + H2O + NADP+  (endoplasmic reticulum)
   Genes: CYP17A1 or BCO2
   Evidence: PMID 7578007, 10049998, 7578007, 10049998

3. MAR01968, EC 1.1.1.145
   dehydroepiandrosterone + NAD+ => 5-androstene-3,17-dione + H+ + NADH  (endoplasmic reticulum)
   Genes: HSD3B1 or HSD3B2 Closed in the default model.

4. MAR01971, EC 5.3.3.1
   5-androstene-3,17-dione + H+ + NAD+ => 4-androstene-3,17-dione + NADH  (endoplasmic reticulum)
   Genes: HSD3B1 or HSD3B2
   Evidence: PMID 2243100, 9536209 Closed in the default model.

5. MAR01974, EC 1.1.1.62, 1.1.1.64
   4-androstene-3,17-dione + H+ + NADPH => NADP+ + testosterone  (endoplasmic reticulum)
   Genes: HSD17B6 or HSD17B2 or HSD17B1 or HSD17B3 or HSD17B7 or HSD17B12 or AKR1C3 or HSD17B11 or HSD17B8
   Evidence: PMID 10049998

6. MAR01977, EC 1.3.1.22
   H+ + NADPH + testosterone => 5-alpha-dihydrotestosterone + NADP+  (endoplasmic reticulum)
   Genes: SRD5A3 or SRD5A1 or SRD5A2
   Evidence: PMID 2339109, 1944596, 9208814, 17986282, 9536209 Closed in the default model.

7. MAR02015, EC 1.3.1.22
   4-androstene-3,17-dione + H+ + NADPH <=> 5alpha-androstane-3,17-dione + NADP+  (endoplasmic reticulum)
   Genes: SRD5A3 or SRD5A1 or SRD5A2

8. MAR02017, EC 1.1.1.209, 1.1.1.213, 1.1.1.50
   5alpha-androstane-3,17-dione + H+ + NADH => androsterone + NAD+  (endoplasmic reticulum)
   Genes: AKR1C2 or AKR1C1 or AKR1C3 or AKR1C4 Closed in the default model.

9. MAR02019, EC 1.1.1.209, 1.1.1.213, 1.1.1.50
   5alpha-androstane-3,17-dione + H+ + NADPH => androsterone + NADP+  (endoplasmic reticulum)
   Genes: AKR1C2 or AKR1C1 or AKR1C3 or AKR1C4 Closed in the default model.

10. MAR02020, EC 3.1.6.2
   androsterone sulfate + H2O <=> androsterone + H+ + sulfate  (cytosol)
   Genes: STS
   Evidence: PMID 2969800

11. MAR02025, EC 3.1.6.2
   5-alpha-dihydrotestosterone + H+ + sulfate <=> 5alpha-dihydrotestosterone-sulfate + H2O  (cytosol)
   Genes: STS
   Evidence: PMID 11886493

12. MAR01944, EC 1.14.99.9
   H+ + NADPH + O2 + pregnenolone => 17alpha-hydroxypregnenolone + H2O + NADP+  (cytosol)
   Genes: CYP17A1
   Evidence: PMID 10406467

13. MAR01958, EC 4.1.2.30
   17alpha-hydroxypregnenolone + 2 H+ + 2 NADPH + O2 => acetaldehyde + dehydroepiandrosterone + 2 H2O + 2 NADP+  (cytosol)
   Genes: CYP17A1
   Evidence: PMID 10406467, 9536209

14. MAR01967, EC 1.1.1.145
   dehydroepiandrosterone + NAD+ => 5-androstene-3,17-dione + H+ + NADH  (cytosol)
   Genes: HSD3B1 or HSD3B2 Closed in the default model.

15. MAR01970, EC 5.3.3.1
   5-androstene-3,17-dione + H+ + NAD+ => 4-androstene-3,17-dione + NADH  (cytosol)
   Genes: HSD3B1 or HSD3B2
   Evidence: PMID 2243100, 9536209 Closed in the default model.

16. MAR01973, EC 1.1.1.62, 1.1.1.64
   4-androstene-3,17-dione + H+ + NADPH => NADP+ + testosterone  (cytosol)
   Genes: HSD17B6 or HSD17B2 or HSD17B1 or HSD17B3 or HSD17B7 or HSD17B12 or AKR1C3 or HSD17B11 or HSD17B8
   Evidence: PMID 2197970, 8547185, 8075637, 9536209, 10049998 Closed in the default model.

17. MAR01976, EC 1.3.1.22
   H+ + NADPH + testosterone => 5-alpha-dihydrotestosterone + NADP+  (cytosol)
   Genes: SRD5A3 or SRD5A1 or SRD5A2
   Evidence: PMID 2339109, 1944596, 9208814, 17986282, 9536209 Closed in the default model.

18. MAR01978, EC 1.1.1.50
   5-alpha-dihydrotestosterone + H+ + NADPH <=> 5alpha-androstane-3alpha,17beta-diol + NADP+  (cytosol)
   Genes: AKR1C4
   Evidence: PMID 11134149, 10487690

19. MAR02014, EC 1.3.1.3, 1.3.99.6
   4-androstene-3,17-dione + H+ + NADPH <=> 5alpha-androstane-3,17-dione + NADP+  (cytosol)
   Genes: AKR1D1

20. MAR02016, EC 1.1.1.209, 1.1.1.213, 1.1.1.50
   5alpha-androstane-3,17-dione + H+ + NADH => androsterone + NAD+  (cytosol)
   Genes: AKR1C2 or AKR1C1 or AKR1C3 or AKR1C4 Closed in the default model.

21. MAR02018, EC 1.1.1.209, 1.1.1.213, 1.1.1.50
   5alpha-androstane-3,17-dione + H+ + NADPH => androsterone + NADP+  (cytosol)
   Genes: AKR1C2 or AKR1C1 or AKR1C3 or AKR1C4 Closed in the default model.

22. MAR01969, EC 2.8.2.4
   dehydroepiandrosterone + PAPS => dehydroepiandrosterone sulfate + H+ + PAP  (cytosol)
   Genes: SULT1E1
   Evidence: PMID 7589785, 10049998

23. MAR01959, EC 1.14.99.-
   17alpha-hydroxypregnenolone + NADPH + O2 => acetate + dehydroepiandrosterone + H2O + NADP+  (cytosol)
   Genes: CYP17A1 or BCO2
   Evidence: PMID 7578007, 10049998, 7578007, 10049998 Closed in the default model.

24. MAR01962, EC 2.8.2.2
   17alpha-hydroxypregnenolone + PAPS => 17alpha-hydroxypregnenolone sulfate + H+ + PAP  (cytosol)
   Genes: SULT2B1
   Evidence: PMID 1606923, 10049998

25. MAR01963, EC 3.1.6.2
   17alpha-hydroxypregnenolone sulfate + H2O => 17alpha-hydroxypregnenolone + H+ + sulfate  (cytosol)
   Genes: STS
   Evidence: PMID 1606923, 10049998

26. MAR01982, EC 1.1.1.145
   17alpha-hydroxypregnenolone + NAD+ => H+ + NADH + pregn-5-ene-3,20-dione-17-ol  (cytosol)
   Genes: HSD3B1 or HSD3B2
   Evidence: PMID 2243100, 2770297, 1944309, 12832414 Closed in the default model.

27. MAR01983, EC 5.3.3.1
   pregn-5-ene-3,20-dione-17-ol => 17alpha-hydroxyprogesterone  (cytosol)
   Genes: HSD3B1 or HSD3B2
   Evidence: PMID 2243100 Closed in the default model.

28. MAR01952, EC 2.8.2.2
   PAPS + pregnenolone => H+ + PAP + pregnenolone sulfate  (cytosol)
   Genes: SULT2B1

29. MAR01953, EC 3.1.6.2
   H2O + pregnenolone sulfate => H+ + pregnenolone + sulfate  (cytosol)
   Genes: STS
   Evidence: PMID 10049998, 1606923